Lysine degradation - Burkholderia vietnamiensis LMG 10929
KEGG pathway bve00310
Organism: Burkholderia vietnamiensis LMG 10929 (Prokaryotes > Bacteria > Betaproteobacteria > Burkholderia)
Projected from a reference pathway through KEGG orthologs, so not all of it need apply to this organism.
Class: Metabolism > Amino acid metabolism

Reactions
* 5-Oxopentanoate <=> Glutarate. 5-Oxopentanoate + NAD+ + H2O <=> Glutarate + NADH + H+ (R02401, EC 1.2.1.20). Catalysed by succinate-semialdehyde dehydrogenase / glutarate-semialdehyde dehydrogenase: gabD (AK36_3171), AK36_3960, AK36_3980, AK36_5082, AK36_5867.
* Glutarate => Glutaryl-CoA. Glutarate + Succinyl-CoA <=> Glutaryl-CoA + Succinate (R13035, EC 2.8.3.-). Catalysed by glutaryl-CoA transferase: AK36_2571.
* Glutaryl-CoA => Crotonoyl-CoA. Glutaryl-CoA + Electron-transferring flavoprotein <=> Crotonoyl-CoA + Reduced electron-transferring flavoprotein + CO2 (R02488, EC 1.3.8.6). Catalysed by glutaryl-CoA dehydrogenase: AK36_55.
* Crotonoyl-CoA => (S)-3-Hydroxybutanoyl-CoA. (S)-3-Hydroxybutanoyl-CoA <=> Crotonoyl-CoA + H2O (R03026, EC 4.2.1.17). Catalysed by enoyl-CoA hydratase: AK36_291.
* Acetoacetyl-CoA => Acetyl-CoA. 2 Acetyl-CoA <=> CoA + Acetoacetyl-CoA (R00238, EC 2.3.1.16, 2.3.1.9). Catalysed by acetyl-CoA C-acetyltransferase: AK36_1125, AK36_1981, AK36_2127, thlA (AK36_4684), AK36_5006, AK36_5136.
* L-Lysine <=> D-Lysine (R00460, EC 5.1.1.10). Catalysed by amino-acid racemase: AK36_1745.
* D-Lysine <=> 6-Amino-2-oxohexanoate (R13034). Catalysed by D-lysine oxidase: AK36_3383.
* Delta1-Piperideine-2-carboxylate => L-Pipecolate. L-Pipecolate + NADP+ <=> Delta1-Piperideine-2-carboxylate + NADPH + H+ (R02203, EC 1.5.1.1, 1.5.1.21). Catalysed by delta1-piperideine-2-carboxylate reductase: AK36_4220; 1-piperideine-2-carboxylate/1-pyrroline-2-carboxylate reductase [NAD(P)H]: AK36_4029.
* L-2-Aminoadipate 6-semialdehyde <=> L-2-Aminoadipate (R13037). Catalysed by L-aminoadipate-semialdehyde dehydrogenase: AK36_3243.
* [Dihydrolipoyllysine-residue succinyltransferase] S-glutaryldihydrolipoyllysine => Glutaryl-CoA. Glutaryl-CoA + Enzyme N6-(dihydrolipoyl)lysine <=> CoA + [Dihydrolipoyllysine-residue succinyltransferase] S-glutaryldihydrolipoyllysine (R02571, EC 2.3.1.61). Catalysed by 2-oxoglutarate dehydrogenase E2 component (dihydrolipoamide succinyltransferase): sucB (AK36_2377).
* Enzyme N6-(dihydrolipoyl)lysine => Enzyme N6-(lipoyl)lysine. Enzyme N6-(dihydrolipoyl)lysine + NAD+ <=> Enzyme N6-(lipoyl)lysine + NADH + H+ (R07618, EC 1.8.1.4). Catalysed by dihydrolipoyl dehydrogenase: lpdA (AK36_1753), lpdA (AK36_2376).
* D-Lysine <=> 6-Amino-2-oxohexanoate. D-Lysine + 2-Oxo acid <=> 6-Amino-2-oxohexanoate + D-Amino acid (R02851, EC 2.6.1.21). Catalysed by D-alanine transaminase: AK36_1013.
* Delta1-Piperideine-2-carboxylate => L-Pipecolate. L-Pipecolate + NAD+ <=> Delta1-Piperideine-2-carboxylate + NADH + H+ (R02201, EC 1.5.1.1). Catalysed by 1-piperideine-2-carboxylate/1-pyrroline-2-carboxylate reductase [NAD(P)H]: AK36_4029.
* 4-Trimethylammoniobutanal => 4-Trimethylammoniobutanoate. 4-Trimethylammoniobutanal + NAD+ + H2O <=> 4-Trimethylammoniobutanoate + NADH + H+ (R03283, EC 1.2.1.3). Catalysed by aldehyde dehydrogenase (NAD+): AK36_1488, AK36_2171, AK36_5844, AK36_6024.
* 4-Trimethylammoniobutanoate => Carnitine. 4-Trimethylammoniobutanoate + 2-Oxoglutarate + Oxygen <=> Carnitine + Succinate + CO2 (R02397, EC 1.14.11.1). Catalysed by gamma-butyrobetaine dioxygenase: AK36_3372.
